AGORA2 Escherichia coli 2733950: ROS detoxification
Organism: Escherichia coli 2733950
3 reactions and 13 genes.

reaction | equation | compartment | EC | gene rule | PMID
Superoxide Dismutase | 2 H+ + 2 superoxide => Hydrogen peroxide + O2 | cytosol | 1.15.1.1 | EC2733950_RS22970 or (WP_000007283.1_B or WP_000007283.1_C or WP_000007283.1_A or EC2733950_RS10515 or EC2733950_RS01390 or EC2733950_RS03540) or EC2733950_RS10465 or WP_000122641.1 or WP_001296937.1 | -
hydrogen peroxide reductase (thioredoxin) | Hydrogen peroxide + Reduced thioredoxin => 2 H2O + Oxidized thioredoxin | cytosol | 1.11.1.7 | EC2733950_RS22225 | -
Hydrogen-Peroxide:Hydrogen-Peroxide Oxidoreductase Ec:1.11.1.6 | 2 Hydrogen peroxide => 2 H2O + O2 | cytosol | 1.11.1.6 | (EC2733950_RS23165 or EC2733950_RS10815) or (EC2733950_RS10815 or EC2733950_RS23165) | -